A KEGG organism pathway
Organism: Agaricus bisporus var. bisporus H97 (Eukaryotes > Fungi > Basidiomycetes > Agaricomycetes)
Genes are placed on KEGG's reference pathway by orthology. The organism may not use every step.

[Reaction sequence 1]
(1) (Glc)3 (GlcNAc)2 (Man)9 (Asn)1 => (Glc)2 (GlcNAc)2 (Man)9 (Asn)1. H2O + G00009 <=> beta-D-Glucose + G00171 (R05979, EC 3.2.1.106). Catalysed by mannosyl-oligosaccharide glucosidase: AGABI2DRAFT_217075 (AGABI2DRAFT217075).
(2) (Glc)2 (GlcNAc)2 (Man)9 (Asn)1 => (Glc)1 (GlcNAc)2 (Man)9 (Asn)1. H2O + G00171 <=> D-Glucose + G00010 (R05980, EC 3.2.1.207). Catalysed by mannosyl-oligosaccharide alpha-1,3-glucosidase: AGABI2DRAFT_222103 (AGABI2DRAFT222103).
(3) (Glc)1 (GlcNAc)2 (Man)9 (Asn)1 => (GlcNAc)2 (Man)9 (Asn)1. H2O + G00010 <=> D-Glucose + G00011 (R05981, EC 3.2.1.207). Catalysed by mannosyl-oligosaccharide alpha-1,3-glucosidase: AGABI2DRAFT_222103.
(4) (GlcNAc)2 (Man)9 (Asn)1 => (GlcNAc)2 (Man)8 (Asn)1. H2O + G00011 <=> D-Mannose + G10694 (R06722, EC 3.2.1.209). Catalysed by endoplasmic reticulum Man9GlcNAc2 1,2-alpha-mannosidase: AGABI2DRAFT_176302 (AGABI2DRAFT176302), AGABI2DRAFT_181939 (AGABI2DRAFT181939), AGABI2DRAFT_222683 (AGABI2DRAFT222683), AGABI2DRAFT_206040 (AGABI2DRAFT206040).
(5) (GlcNAc)2 (Man)8 (Asn)1 => (GlcNAc)2 (Man)5 (Asn)1. G10694 + 3 H2O <=> G00012 + 3 D-Mannose (R12479, EC 3.2.1.113). Catalysed by mannosyl-oligosaccharide alpha-1,2-mannosidase: AGABI2DRAFT_194180 (AGABI2DRAFT194180).

[Reaction sequence 2 (genes listed for only part of it)]
(1) Dolichyl phosphate => N-Acetyl-D-glucosaminyldiphosphodolichol. UDP-N-acetyl-alpha-D-glucosamine + Dolichyl phosphate <=> UMP + N-Acetyl-D-glucosaminyldiphosphodolichol (R05969, EC 2.7.8.15). Catalysed by UDP-N-acetylglucosamine--dolichyl-phosphate N-acetylglucosaminephosphotransferase: AGABI2DRAFT_224230 (AGABI2DRAFT224230).
(2) N-Acetyl-D-glucosaminyldiphosphodolichol => N,N'-Chitobiosyldiphosphodolichol. UDP-N-acetyl-D-glucosamine + N-Acetyl-D-glucosaminyldiphosphodolichol <=> UDP + N,N'-Chitobiosyldiphosphodolichol (R05970, EC 2.4.1.141). Catalysed by beta-1,4-N-acetylglucosaminyltransferase: AGABI2DRAFT_148978 (AGABI2DRAFT148978).
(3) N,N'-Chitobiosyldiphosphodolichol => (GlcNAc)2 (Man)1 (PP-Dol)1. GDP-D-mannose + N,N'-Chitobiosyldiphosphodolichol <=> GDP + G00003 (R05972, EC 2.4.1.142). Catalysed by beta-1,4-mannosyltransferase: AGABI2DRAFT_197784 (AGABI2DRAFT197784).
(4) (GlcNAc)2 (Man)1 (PP-Dol)1 => (GlcNAc)2 (Man)2 (PP-Dol)1. GDP-D-mannose + G00003 <=> GDP + G00004 (R05973, EC 2.4.1.132). Catalysed by alpha-1,3/alpha-1,6-mannosyltransferase: AGABI2DRAFT_65105 (AGABI2DRAFT65105).
(5) (GlcNAc)2 (Man)2 (PP-Dol)1 => (GlcNAc)2 (Man)3 (PP-Dol)1. GDP-D-mannose + G00004 <=> GDP + G00005 (R06238, EC 2.4.1.257). Catalysed by alpha-1,3/alpha-1,6-mannosyltransferase: AGABI2DRAFT_65105.
(6) (GlcNAc)2 (Man)3 (PP-Dol)1 => (GlcNAc)2 (Man)4 (PP-Dol)1. G00005 + GDP-D-mannose <=> G10526 + GDP (R06127, EC 2.4.1.131). Catalysed by alpha-1,2-mannosyltransferase: AGABI2DRAFT_202169 (AGABI2DRAFT202169).
(7) (GlcNAc)2 (Man)4 (PP-Dol)1 => (GlcNAc)2 (Man)5 (PP-Dol)1. G10526 + GDP-D-mannose <=> G00006 + GDP (R06128, EC 2.4.1.131). Catalysed by alpha-1,2-mannosyltransferase: AGABI2DRAFT_202169.
(8) (GlcNAc)2 (Man)5 (PP-Dol)1 => (GlcNAc)2 (Man)6 (PP-Dol)1. Dolichyl phosphate D-mannose + G00006 <=> Dolichyl phosphate + G10595 (R06258, EC 2.4.1.258). Catalysed by alpha-1,3-mannosyltransferase: AGABI2DRAFT_200258 (AGABI2DRAFT200258).
(9) (GlcNAc)2 (Man)6 (PP-Dol)1 => (GlcNAc)2 (Man)7 (PP-Dol)1. Dolichyl phosphate D-mannose + G10595 <=> Dolichyl phosphate + G10596 (R06259, EC 2.4.1.259). Catalysed by alpha-1,2-mannosyltransferase: AGABI2DRAFT_213830 (AGABI2DRAFT213830).
(10) (GlcNAc)2 (Man)7 (PP-Dol)1 => (GlcNAc)2 (Man)8 (PP-Dol)1. Dolichyl phosphate D-mannose + G10596 <=> Dolichyl phosphate + G10597 (R06260, EC 2.4.1.260). Catalysed by alpha-1,6-mannosyltransferase: AGABI2DRAFT_184199 (AGABI2DRAFT184199).
(11) (GlcNAc)2 (Man)8 (PP-Dol)1 => (GlcNAc)2 (Man)9 (PP-Dol)1. Dolichyl phosphate D-mannose + G10597 <=> Dolichyl phosphate + G00007 (R06261, EC 2.4.1.261). Catalysed by alpha-1,2-mannosyltransferase: AGABI2DRAFT_213830.
(12) From the substrate of step 1: Dolichyl phosphate => Dolichyl beta-D-glucosyl phosphate. UDP-glucose + Dolichyl phosphate <=> UDP + Dolichyl beta-D-glucosyl phosphate (R01005, EC 2.4.1.117). Catalysed by dolichyl-phosphate beta-glucosyltransferase: AGABI2DRAFT_70879 (AGABI2DRAFT70879).
(13) Dolichyl beta-D-glucosyl phosphate + (GlcNAc)2 (Man)9 (PP-Dol)1 => (Glc)1 (GlcNAc)2 (Man)9 (PP-Dol)1. Dolichyl D-glucosyl phosphate + G00007 <=> Dolichyl phosphate + G10598 (R06262, EC 2.4.1.267). Catalysed by alpha-1,3-glucosyltransferase: AGABI2DRAFT_206973 (AGABI2DRAFT206973).
(14) (Glc)1 (GlcNAc)2 (Man)9 (PP-Dol)1 => (Glc)2 (GlcNAc)2 (Man)9 (PP-Dol)1. Dolichyl D-glucosyl phosphate + G10598 <=> Dolichyl phosphate + G10599 (R06263, EC 2.4.1.265). Catalysed by alpha-1,3-glucosyltransferase: AGABI2DRAFT_202561 (AGABI2DRAFT202561).
(15) (Glc)2 (GlcNAc)2 (Man)9 (PP-Dol)1 => (Glc)3 (GlcNAc)2 (Man)9 (PP-Dol)1. Reaction R06264. No gene is listed for this step.

[Further reactions]
(GlcNAc)4 (Man)3 (Asn)1 => (GlcNAc)5 (Man)3 (Asn)1. UDP-N-acetyl-D-glucosamine + G00015 <=> UDP + G00019 (R05986, EC 2.4.1.144). Catalysed by beta-1,4-mannosyl-glycoprotein beta-1,4-N-acetylglucosaminyltransferase: AGABI2DRAFT_192752 (AGABI2DRAFT192752).
(Glc)3 (GlcNAc)2 (Man)9 (PP-Dol)1 + Protein asparagine => Dolichyl diphosphate + (Glc)3 (GlcNAc)2 (Man)9 (Asn)1. Protein asparagine + G00008 <=> Dolichyl diphosphate + G00009 (R05976, EC 2.4.99.18). Catalysed by dolichyl-diphosphooligosaccharide---protein glycosyltransferase: AGABI2DRAFT_193103 (AGABI2DRAFT193103); dolichyl-diphosphooligosaccharide---protein glycosyltransferase subunit 1 (ribophorin I): AGABI2DRAFT_191861 (AGABI2DRAFT191861); dolichyl-diphosphooligosaccharide---protein glycosyltransferase subunit 2 (ribophorin II): AGABI2DRAFT_208031 (AGABI2DRAFT208031); dolichyl-diphosphooligosaccharide---protein glycosyltransferase subunit DAD1/OST2: AGABI2DRAFT_202912 (AGABI2DRAFT202912); dolichyl-diphosphooligosaccharide---protein glycosyltransferase subunit 3/6: AGABI2DRAFT_190476 (AGABI2DRAFT190476); dolichyl-diphosphooligosaccharide---protein glycosyltransferase subunit DDOST/WBP1: AGABI2DRAFT_190864 (AGABI2DRAFT190864).
GDP-mannose + Dolichyl phosphate => Dolichyl phosphate D-mannose. GDP-mannose + Dolichyl phosphate <=> GDP + Dolichyl phosphate D-mannose (R01009, EC 2.4.1.83). Catalysed by dolichol-phosphate mannosyltransferase: AGABI2DRAFT_133530 (AGABI2DRAFT133530); dolichol phosphate-mannose biosynthesis regulatory protein: AGABI2DRAFT_63676 (AGABI2DRAFT63676); dolichol-phosphate mannosyltransferase subunit 3: AGABI2DRAFT_189216 (AGABI2DRAFT189216).
Dolichyl diphosphate => Dolichyl phosphate. Dolichyl diphosphate + H2O <=> Dolichyl phosphate + Orthophosphate (R01004, EC 3.6.1.43). Catalysed by dolichyldiphosphatase: AGABI2DRAFT_193288 (AGABI2DRAFT193288).

[Interactions and regulation (reference wiring, genes placed by orthology)]
AGABI2DRAFT_176302 group (AGABI2DRAFT_176302, AGABI2DRAFT_181939, AGABI2DRAFT_222683, AGABI2DRAFT_206040) is linked to AGABI2DRAFT_194180 (relation type not given).

The pathway described above: N-Glycan biosynthesis - Agaricus bisporus var. bisporus H97
KEGG pathway abv00510
Class: Metabolism > Glycan biosynthesis and metabolism

N-glycans or asparagine-linked glycans are major constituents of glycoproteins in eukaryotes. N-glycans are covalently attached to asparagine with the consensus sequence of Asn-X-Ser/Thr by an N-glycosidic bond, GlcNAc b1- Asn. Biosynthesis of N-glycans begins on the cytoplasmic face of the ER membrane with the transferase reaction of UDP-GlcNAc and the lipid-like precursor P-Dol (dolichol phosphate) to generate GlcNAc a1- PP-Dol. After sequential addition of monosaccharides by ALG glycosyltransferases, the N-glycan precursor is attached by the OST (oligosaccharyltransferase) complex to the polypeptide chain that is being synthesized and translocated through the ER membrane. The protein-bound N-glycan precursor is subsequently trimmed, extended, and modified in the ER and Golgi by a complex series of reactions catalyzed by membrane-bound glycosidases and glycosyltransferases. N-glycans thus synthesized are classified into three types: high-mannose type, complex type, and hybrid type. Defects in N-glycan biosynthesis lead to a variety of human diseases known as congenital disorders of glycosylation.

[Modules complete in this genome]
N-glycosylation by oligosaccharyltransferase (M00072)
N-glycan precursor trimming (M00073)
